D-Glutamine and D-glutamate metabolism in Limosilactobacillus reuteri
Subsystem of Lactobacillus reuteri strain UBA625 (Tjmoutinho/Lactobacillus), a genome-scale metabolic model of Limosilactobacillus reuteri. It holds 3 reactions and 3 genes.
The model file names no subsystems; reactions are grouped by the subsystem or pathway that their identifiers have in BiGG, VMH, KEGG or MetaCyc, so a group may be only a fragment of its pathway.

reaction | equation | compartment | EC | gene rule | PMID
glutamate racemase | L-Glutamate ⇌ D-Glutamate | cytosol | 5.1.1.3 | 1598_._348_._peg_._54 or 1598_._348_._peg_._1483 | -
UDP-N-acetylmuramoyl-L-alanine:D-glutamate ligase(ADP-forming) | ATP + D-Glutamate + UDP-N-acetylmuramoyl-L-alanine → ADP + Phosphate + H+ + UDP-N-acetylmuramoyl-L-alanyl-D-glutamate | cytosol | 6.3.2.9 | 1598_._348_._peg_._197 | -
UDP-N-acetylmuramate:L-alanine ligase (ADP-forming) | ATP + L-Alanine + UDP-MurNAc → ADP + Phosphate + H+ + UDP-N-acetylmuramoyl-L-alanine | cytosol | 6.3.2.8 | - | -

Genes: 1598_._348_._peg_._197, 1598_._348_._peg_._54, 1598_._348_._peg_._1483